Nitrogen metabolism in Fenollaria massiliensis
Subsystem of 938288.17 (emmamglass/ProbioticsAndWomensHealth), a genome-scale metabolic model of Fenollaria massiliensis. It holds 4 reactions and 7 genes.
The model file names no subsystems; reactions are grouped by the subsystem or pathway that their identifiers have in BiGG, VMH, KEGG or MetaCyc, so a group may be only a fragment of its pathway.
The model names genes by KEGG entries, such as pbq:C3V37_05935. These are probably homologs, not this organism's own genes.

- Carbamate + ATP ⇌ ADP + Carbamoylphosphate in the cytosol. ATP:carbamate phosphotransferase (EC 2.7.2.2), encoded by haxi:HAALTHF_04080n or pbq:C3V37_05935 or nam:NAMH_0703.
- Hydroxylamine + NADH + 2 H+ → H2O + NAD + NH3 in the cytosol. Hydroxylamine Reductase (Nadh) (EC 1.7.1.10, 1.7.99.1), encoded by mew:MSWAN_2151 or pbq:C3V37_04380 or cle:Clole_1194.
- N2 + 16 H2O + 16 ATP + 8 Reducedferredoxin ⇌ 16 ADP + 16 Phosphate + 2 NH3 + 6 H+ + 8 Oxidizedferredoxin + H2 in the cytosol. reduced ferredoxin:dinitrogen oxidoreductase (ATP-hydrolysing) (EC 1.18.6.1), encoded by pfac:PFJ30894_01790.
- 2 H2O + NH3 + 6 Oxidizedferredoxin ⇌ 7 H+ + Nitrite + 6 Reducedferredoxin in the cytosol. Ammonia:ferredoxin oxidoreductase (EC 1.7.7.1), no gene assigned.